Transport [c, mm] in Saccharomyces cerevisiae S288C
Subsystem of The Consensus Genome-Scale Metabolic Model of Yeast (hongzhonglu/digital_cell_course), a genome-scale metabolic model of Saccharomyces cerevisiae S288C. It holds 14 reactions.

- H2O [cytoplasm] <=> H2O [mitochondrial membrane]. H2O transport, cytoplasm-mitochondrial membrane, no gene assigned. MetaNetX MNXR98641.
- CO2 [cytoplasm] <=> CO2 [mitochondrial membrane]. carbon dioxide transport, cytoplasm-mitochondrial membrane, no gene assigned. MetaNetX MNXR96810.
- palmitoleoyl-CoA(4-) [cytoplasm] <=> palmitoleoyl-CoA(4-) [mitochondrial membrane]. palmitoleoyl-CoA transport, cytoplasm-mitochondrial membrane, no gene assigned.
- oleoyl-CoA [cytoplasm] <=> oleoyl-CoA [mitochondrial membrane]. oleoyl-CoA transport, cytoplasm-mitochondrial membrane, no gene assigned. MetaNetX MNXR128426.
- diglyceride (1-16:0, 2-16:1) [mitochondrial membrane] <=> diglyceride (1-16:0, 2-16:1) [cytoplasm]. diglyceride (1-16:0, 2-16:1) transport, mitochondrial membrane-cytoplasm, no gene assigned.
- diglyceride (1-16:1, 2-16:1) [mitochondrial membrane] <=> diglyceride (1-16:1, 2-16:1) [cytoplasm]. diglyceride (1-16:1, 2-16:1) transport, mitochondrial membrane-cytoplasm, no gene assigned.
- diglyceride (1-18:0, 2-16:1) [mitochondrial membrane] <=> diglyceride (1-18:0, 2-16:1) [cytoplasm]. diglyceride (1-18:0, 2-16:1) transport, mitochondrial membrane-cytoplasm, no gene assigned.
- diglyceride (1-18:1, 2-16:1) [mitochondrial membrane] <=> diglyceride (1-18:1, 2-16:1) [cytoplasm]. diglyceride (1-18:1, 2-16:1) transport, mitochondrial membrane-cytoplasm, no gene assigned.
- diglyceride (1-16:0, 2-18:1) [mitochondrial membrane] <=> diglyceride (1-16:0, 2-18:1) [cytoplasm]. diglyceride (1-16:0, 2-18:1) transport, mitochondrial membrane-cytoplasm, no gene assigned.
- diglyceride (1-16:1, 2-18:1) [mitochondrial membrane] <=> diglyceride (1-16:1, 2-18:1) [cytoplasm]. diglyceride (1-16:1, 2-18:1) transport, mitochondrial membrane-cytoplasm, no gene assigned.
- palmitate [mitochondrial membrane] <=> palmitate [cytoplasm]. palmitate transport, mitochondrial membrane-cytoplasm, no gene assigned. MetaNetX MNXR99101.
- stearate [mitochondrial membrane] <=> stearate [cytoplasm]. stearate transport, mitochondrial membrane-cytoplasm, no gene assigned. MetaNetX MNXR99109.
- phosphatidylglycerol backbone [mitochondrial membrane] => phosphatidylglycerol backbone [cytoplasm]. phosphatidylglycerol transport, no gene assigned. pseudo-reaction part of the SLIMEr formalism (PR #112); units in mg/gDWh
- cardiolipin backbone [mitochondrial membrane] => cardiolipin backbone [cytoplasm]. cardiolipin transport, no gene assigned. pseudo-reaction part of the SLIMEr formalism (PR #112); units in mg/gDWh